Cardiolipin Biosynthesis CL(i-13:0/a-15:0/a-13:0/i-20:0) (SMP0055618, PW056535)

Organism: Homo sapiens
Category: Disease

Description:
Cardiolipin (CL) is an important component of the inner mitochondrial membrane where it constitutes about 20% of the total lipid composition. It is essential for the optimal function of numerous enzymes that are involved in mitochondrial energy metabolism. (Wikipedia) Cardiolipin biosynthesis occurs mainly in the mitochondria, but there also exists an alternative synthesis route for CDP-diacylglycerol that takes place in the endoplasmic reticulum. This second route may supplement this pathway. All membrane-localized enzymes are coloured dark green in the image. First, dihydroxyacetone phosphate (or glycerone phosphate) from glycolysis is used by the cytosolic enzyme glycerol-3-phosphate dehydrogenase [NAD(+)] to synthesize sn-glycerol 3-phosphate. Second, the mitochondrial outer membrane enzyme glycerol-3-phosphate acyltransferase esterifies an acyl-group to the sn-1 position of sn-glycerol 3-phosphate to form 1-acyl-sn-glycerol 3-phosphate (lysophosphatidic acid or LPA). Third, the enzyme 1-acyl-sn-glycerol-3-phosphate acyltransferase converts LPA into phosphatidic acid (PA or 1,2-diacyl-sn-glycerol 3-phosphate) by esterifying an acyl-group to the sn-2 position of the glycerol backbone. PA is then transferred to the inner mitochondrial membrane to continue cardiolipin synthesis. Fourth, magnesium-dependent phosphatidate cytidylyltransferase catalyzes the conversion of PA into CDP-diacylglycerol. Fifth, CDP-diacylglycerol--glycerol-3-phosphate 3-phosphatidyltransferase synthesizes phosphatidylglycerophosphate (PGP). Sixth, phosphatidylglycerophosphatase and protein-tyrosine phosphatase dephosphorylates PGP to form phosphatidylglycerol (PG). Last, cardiolipin synthase catalyzes the synthesis of cardiolipin by transferring a phosphatidyl group from a second CDP-diacylglycerol to PG. It requires a divalent metal cation cofactor. Newly synthesized cardiolipins undergo remodeling, a process carried out by the enzyme tafazzin. A mutated tafazzin gene disrupts this post-synthetic remodeling and causes Barth syndrome (BTHS), an X-linked human disease (PMID: 16973164). BTHS patients seem to lack acyl specificity and consequently, many potential cardiolipin species can exist (PMID: 16226238).

Steps:
1. NADH + Dihydroxyacetone phosphate + Hydrogen Ion => NAD + Glycerol 3-phosphate; catalysed by Glycerol-3-phosphate dehydrogenase [NAD(+)], cytoplasmic (GPD1)
2. Isotridecanoyl-CoA + Glycerol 3-phosphate => Coenzyme A + LPA(i-13:0/0:0); catalysed by Glycerol-3-phosphate acyltransferase 1, mitochondrial (GPAM)
3. LPA(i-13:0/0:0) + Anteisopentadecanoyl-CoA => Coenzyme A + PA(i-13:0/a-15:0); catalysed by 1-acyl-sn-glycerol-3-phosphate acyltransferase epsilon (AGPAT5)
4. Cytidine triphosphate + PA(i-13:0/a-15:0) => CDP-DG(i-13:0/a-15:0) + Pyrophosphate; catalysed by Phosphatidate cytidylyltransferase 2 (CDS2); EC 2.7.7.41
5. CDP-DG(i-13:0/a-15:0) + Glycerol 3-phosphate => PGP(i-13:0/a-15:0) + Cytidine monophosphate; catalysed by CDP-diacylglycerol--glycerol-3-phosphate 3-phosphatidyltransferase, mitochondrial (PGS1); EC 2.7.8.5
6. PGP(i-13:0/a-15:0) + Water => PG(i-13:0/a-15:0) + Phosphate; catalysed by Phosphatidylglycerophosphatase and protein-tyrosine phosphatase 1 (PTPMT1)
7. CDP-DG(a-13:0/i-20:0) + PG(i-13:0/a-15:0) => Cytidine monophosphate + CL(i-13:0/a-15:0/a-13:0/i-20:0); catalysed by Cardiolipin synthase (CRLS1)

Linked pathways:
Glycolysis via Dihydroxyacetone phosphate

Proteins:
Phosphatidate cytidylyltransferase 2 (CDS2, O95674); Cardiolipin synthase (CRLS1, Q9UJA2); CDP-diacylglycerol--glycerol-3-phosphate 3-phosphatidyltransferase, mitochondrial (PGS1, Q32NB8); Glycerol-3-phosphate acyltransferase 1, mitochondrial (GPAM, Q9HCL2); Glycerol-3-phosphate dehydrogenase [NAD(+)], cytoplasmic (GPD1, P21695); Phosphatidylglycerophosphatase and protein-tyrosine phosphatase 1 (PTPMT1, Q8WUK0); 1-acyl-sn-glycerol-3-phosphate acyltransferase epsilon (AGPAT5, Q9NUQ2)

Metabolites:
Anteisopentadecanoyl-CoA; CDP-DG(a-13:0/i-20:0); CDP-DG(i-13:0/a-15:0); CL(i-13:0/a-15:0/a-13:0/i-20:0); Coenzyme A; Cytidine monophosphate; Cytidine triphosphate; Dihydroxyacetone phosphate; Glycerol 3-phosphate; Hydrogen Ion; Isotridecanoyl-CoA; LPA(i-13:0/0:0); NAD; NADH; PA(i-13:0/a-15:0); PG(i-13:0/a-15:0); PGP(i-13:0/a-15:0); Phosphate; Pyrophosphate; Water

References:
PMID 16678169, PMID 21173190, PMID 22409430, PMID 18238778, PMID 16460752, PMID 24549054, PMID 7772607, PMID 14702039, PMID 17974005